Pathway: Vancomycin resistance - Marinobacter sp. RI1
KEGG pathway mrx01502
Organism: Marinobacter sp. RI1 (Prokaryotes > Bacteria > other Gammaproteobacteria > Marinobacter)
Projected from a reference pathway through KEGG orthologs, so not all of it need apply to this organism.
Only part of this genome's gene assignments is listed here.
Class: Human Diseases > Drug resistance: antimicrobial

Vancomycin (VCM) is a glycopeptide antibiotic agent that inhibits the synthesis of peptidolgycan in the production of bacterial cell walls. It is active in most Gram-positive bacteria and acts by binding to the D-Ala-D-Ala C-terminus of pentapeptide, thus blocking the addition of subunits to the peptidoglycan backbone. The resistance to VCM was first described among enterococci in the late 1980s in Europe. Subsequently, vancomycin-resistant enteococci (VRE) have been observed in many countries. The genes encoding resistance are carried on plasmids that can tranfer themselves from cell to cell and on tranponsons that can jump from plamids to the chromosome. Up to now, at least six resistance operon types are characterized, namely VanA, VanB, VanC, VanD, VanE and VanG. The VanA and VanB operons are detected on plasmids or in the chromosome, whereas the rest are found in the chromosome. In addition, Streptomyces, which is non-pathogenic, non-glycopeptide-producing actinomycete, also shows high-level resistance to VCM. In Streptomyces, novel genes (vanK and vanJ) are characterized with no counterparts found in the resistance clusters of pathogenic bacteria. The expression of vancomycin resistance pathway is induced by the VanS-VanR two component system, and D-Ala-D-Lac or D-Ala-D-Ser dipsipeptides are formed in place of D-Ala-D-Ala dipeptide. Thus, VCM cannot bind to pentadepsipeptide[D-Lac] or pentadepsipeptide[D-Ser]. The D-Ala-D-Lac variation shows high levels of resistance to VCM, especially in VanA type, wheras the D-Ala-D-Ser variation shows low levels of resistance. The modified pepidoglycan can interact with cross-linking enzymes (PBPs), thus cell wall is successfully formed.

Genes:
* mraY (MspRI1_32540): phospho-N-acetylmuramoyl-pentapeptide-transferase [K01000; EC 2.7.8.13]
* alr (MspRI1_31840): alanine racemase [K01775; EC 5.1.1.1]
* MspRI1_32550: UDP-N-acetylmuramoyl-tripeptide--D-alanyl-D-alanine ligase [K01929; EC 6.3.2.10]
* murG (MspRI1_32510): UDP-N-acetylglucosamine--N-acetylmuramyl-(pentapeptide) pyrophosphoryl-undecaprenol N-acetylglucosamine transferase [K02563; EC 2.4.1.227]
